Galactose metabolism in Thermotoga maritima MSB8
Subsystem of Thermotoga_maritima_MSB8_SEED_model (Waschina/gapseqEval), a genome-scale metabolic model of Thermotoga maritima MSB8. It holds 14 reactions and 11 genes.
The model file names no subsystems; reactions are grouped by the subsystem or pathway that their identifiers have in BiGG, VMH, KEGG or MetaCyc, so a group may be only a fragment of its pathway.

1. 3 O alpha D Galactosyl 1D myo inositol galactohydrolase, EC 3.2.1.22
   H2O + Galactinol ⇌ Galactose + L-Inositol  (cytosol_0)
   Genes: fig|243274.17.peg.1420

2. Epimelibiose galactohydrolase, EC 3.2.1.22
   H2O + Epimelibiose ⇌ Galactose + D-Mannose  (cytosol_0)
   Genes: fig|243274.17.peg.1420

3. melibiose galactohydrolase, EC 3.2.1.22
   H2O + Melibiose ⇌ D-Glucose + Galactose  (cytosol_0)
   Genes: fig|243274.17.peg.1197 or fig|243274.17.peg.1420

4. Galactosylglycerol galactohydrolase, EC 3.2.1.22
   H2O + Galactosylglycerol ⇌ Glycerol + Galactose  (cytosol_0)
   Genes: fig|243274.17.peg.1420

5. ATP:D-galactose 1-phosphotransferase, EC 2.7.1.6
   ATP + Galactose ⇌ ADP + H+ + D-Galactose 1-phosphate  (cytosol_0)
   Genes: fig|243274.17.peg.1195

6. UTP alpha D galactose 1 phosphate uridylyltransferase, EC 2.7.7.10
   UTP + D-Galactose 1-phosphate ⇌ PPi + UDP-galactose  (cytosol_0)
   Genes: fig|243274.17.peg.897 or fig|243274.17.peg.1196

7. UDPglucose 4-epimerase, EC 5.1.3.2
   UDP-glucose ⇌ UDP-galactose  (cytosol_0)
   Genes: fig|243274.17.peg.632 or fig|243274.17.peg.507

8. Melibiitol galactohydrolase, EC 3.2.1.22
   H2O + Melibiitol ⇌ Galactose + Sorbitol  (cytosol_0)
   Genes: fig|243274.17.peg.1420

9. D-Galactose 6-phosphate ketol-isomerase, EC 5.3.1.26
   6-Phospho-D-galactose ⇌ D-Tagatose 6-phosphate  (cytosol_0)
   Genes: fig|243274.17.peg.273

10. ATP:D-tagatose-6-phosphate 1-phosphotransferase, EC 2.7.1.11, 2.7.1.144, 2.7.1.56
   ATP + D-Tagatose 6-phosphate ⇌ ADP + H+ + D-Tagatose 1,6-biphosphate  (cytosol_0)
   Genes: fig|243274.17.peg.206 or fig|243274.17.peg.1195

11. a-galactosidase (stachyose), EC 3.2.1.22
   H2O + Stachyose → Galactose + Melitose  (cytosol_0)
   Genes: fig|243274.17.peg.1197 or fig|243274.17.peg.1420

12. Raffinose galactohydrolase, EC 3.2.1.22
   H2O + Melitose → Sucrose + Galactose  (cytosol_0)
   Genes: fig|243274.17.peg.1197 or fig|243274.17.peg.1420

13. sucrose glucohydrolase, EC 3.2.1.10, 3.2.1.20, 3.2.1.48
   H2O + Sucrose → D-Glucose + D-Fructose  (cytosol_0)
   Genes: fig|243274.17.peg.1866 or fig|243274.17.peg.303

14. rxn03838, EC 3.2.1.22
   H2O + Manninotriose → Galactose + Melibiose  (cytosol_0)
   Genes: fig|243274.17.peg.1197 or fig|243274.17.peg.1420

Genes: fig|243274.17.peg.1420, fig|243274.17.peg.206, fig|243274.17.peg.1195, fig|243274.17.peg.632, fig|243274.17.peg.507, fig|243274.17.peg.1866, fig|243274.17.peg.303, fig|243274.17.peg.273, fig|243274.17.peg.1197, fig|243274.17.peg.897, fig|243274.17.peg.1196